Sphingomonas_sp__MAG_01__testmultiplegenomes_RAST_fbamodel_SEED_model (TheMEMOLab/SalmonMicrobialGenomeAtlas_SMGA): Ubiquinone and other terpenoid-quinone biosynthesis
Organism: Sphingomonas sp.
12 reactions and 8 genes.
The model file names no subsystems; reactions are grouped by the subsystem or pathway that their identifiers have in BiGG, VMH, KEGG or MetaCyc, so a group may be only a fragment of its pathway.

1. solanesyl-diphosphate:4-hydroxybenzoate nonaprenyltransferase, EC 2.5.1.39
   4-Hydroxybenzoate + Solanesyl diphosphate -> PPi + H+ + Nonaprenyl-4-hydroxybenzoate  (cytosol_0)
   Genes: Sphingomonas_sp._MAG_01__testmultiplegenomes.RAST.CDS.3167

2. L-Tyrosine:2-oxoglutarate aminotransferase, EC 2.6.1.1, 2.6.1.5, 2.6.1.57
   2-Oxoglutarate + L-Tyrosine <-> L-Glutamate + p-hydroxyphenylpyruvate  (cytosol_0)
   Genes: (Sphingomonas_sp._MAG_01__testmultiplegenomes.RAST.CDS.1601 or Sphingomonas_sp._MAG_01__testmultiplegenomes.RAST.CDS.3625 or Sphingomonas_sp._MAG_01__testmultiplegenomes.RAST.CDS.1272) or (Sphingomonas_sp._MAG_01__testmultiplegenomes.RAST.CDS.1649 and Sphingomonas_sp._MAG_01__testmultiplegenomes.RAST.CDS.1649)

3. 4 Hydroxyphenylpyruvate oxygen oxidoreductase hydroxylating decarboxylating, EC 1.13.11.27
   O2 + p-hydroxyphenylpyruvate -> CO2 + Homogentisate  (cytosol_0)
   Genes: Sphingomonas_sp._MAG_01__testmultiplegenomes.RAST.CDS.143

4. all trans octaprenyl diphosphate 4 hydroxybenzoate 3 octaprenyltransferase, EC 2.5.1.-, 2.5.1.39
   4-Hydroxybenzoate + Farnesylfarnesylgeraniol -> PPi + H+ + 3-Octaprenyl-4-hydroxybenzoate  (cytosol_0)
   Genes: Sphingomonas_sp._MAG_01__testmultiplegenomes.RAST.CDS.3167

5. 3 octaprenyl 4 hydroxybenzoate carboxy lyase, EC 4.1.1.-
   3-Octaprenyl-4-hydroxybenzoate + H+ -> CO2 + 2-Octaprenylphenol  (cytosol_0)
   Genes: unknown gene

6. S adenosyl L methionine 3 all trans octaprenylbenzene 1 2 diol 2 O methyltransferase, EC 2.1.1.222
   S-Adenosyl-L-methionine + 2-Octaprenyl-6-hydroxyphenol <-> S-Adenosyl-homocysteine + H+ + 2-Octaprenyl-6-methoxyphenol  (cytosol_0)
   Genes: Sphingomonas_sp._MAG_01__testmultiplegenomes.RAST.CDS.1930 or Sphingomonas_sp._MAG_01__testmultiplegenomes.RAST.CDS.1930

7. 3-demethylubiquinone-9 3-o-methyltransferase, EC 2.1.1.64
   S-Adenosyl-L-methionine + 2-Octaprenyl-3-methyl-5-hydroxy-6-methoxy-1,4-benzoquinone <-> S-Adenosyl-homocysteine + H+ + Ubiquinone-8  (cytosol_0)
   Genes: Sphingomonas_sp._MAG_01__testmultiplegenomes.RAST.CDS.1930 or Sphingomonas_sp._MAG_01__testmultiplegenomes.RAST.CDS.1930

8. rxn03397_c0, EC 2.1.1.201
   2-Octaprenyl-6-methoxy-1,4-benzoquinone + S-Adenosyl-L-methionine -> S-Adenosyl-homocysteine + 2-Octaprenyl-3-methyl-6-methoxy-1,4-benzoquinone + H+  (cytosol_0)
   Genes: unknown gene

9. 2 Octaprenyl 3 methyl 6 methoxy 1 4 benzoquinone NADPH2 oxygen oxidoreductase, EC 1.14.13.-
   NADPH + O2 + H+ + 2-Octaprenyl-3-methyl-6-methoxy-1,4-benzoquinone -> H2O + NADP + 2-Octaprenyl-3-methyl-5-hydroxy-6-methoxy-1,4-benzoquinone  (cytosol_0)
   Genes: Sphingomonas_sp._MAG_01__testmultiplegenomes.RAST.CDS.1520

10. 1R 6R 6 hydroxy 2 succinylcyclohexa 2 4 diene 1 carboxylate hydrolyase 2 succinylbenzoate forming, EC 4.2.1.113
   SHCHC -> Succinylbenzoate + H2O  (cytosol_0)
   Genes: unknown gene

11. O-Succinylbenzoate:CoA ligase (AMP-forming), EC 6.2.1.26
   ATP + Succinylbenzoate + CoA -> Succinylbenzoyl-CoA + PPi + H+ + AMP  (cytosol_0)
   Genes: unknown gene

12. Chorismate hydroxymutase, EC 5.4.4.2, 5.4.99.6
   Chorismate -> Isochorismate  (cytosol_0)
   Genes: unknown gene

Genes: Sphingomonas_sp._MAG_01__testmultiplegenomes.RAST.CDS.1930, Sphingomonas_sp._MAG_01__testmultiplegenomes.RAST.CDS.3167, Sphingomonas_sp._MAG_01__testmultiplegenomes.RAST.CDS.1601, Sphingomonas_sp._MAG_01__testmultiplegenomes.RAST.CDS.3625, Sphingomonas_sp._MAG_01__testmultiplegenomes.RAST.CDS.1272, Sphingomonas_sp._MAG_01__testmultiplegenomes.RAST.CDS.1649, Sphingomonas_sp._MAG_01__testmultiplegenomes.RAST.CDS.1520, Sphingomonas_sp._MAG_01__testmultiplegenomes.RAST.CDS.143